Alanine, aspartate and glutamate metabolism in Burkholderia pseudomallei (strain 1106a)
Subsystem of Path2Models BMID000000140628, a genome-scale metabolic model of Burkholderia pseudomallei (strain 1106a). It holds 31 reactions and 71 genes.
The model assigns no subsystems; reactions are grouped by the KEGG pathway of their KEGG reaction, so a group may be only a fragment of its pathway. Arrows are two-way because the pipeline did not curate directions.

1. 5-phosphoribosylamine:diphosphate phospho-alpha-D-ribosyltransferase (glutamate-amidating), EC 2.4.2.14
   H2O + L-glutamine zwitterion + 5-phosphoribosyl diphosphate ⇌ diphosphate(3-) + 5-phosphonato-D-ribosylaminium(1-) + L-glutamate  (intracellular)
   Genes: BURPS1106A_A2300 or MetaCyc_GHVF_6382_MONOMER
   KEGG R01072

2. hydrogen-carbonate:L-glutamine amido-ligase (ADP-forming, carbamate-phosphorylating), EC 6.3.5.5
   H2O + 2 ATP + L-glutamine zwitterion + bicarbonate ⇌ 2 H(+) + carbamoyl phosphate(2-) + 2 ADP + L-glutamate + phosphate  (intracellular)
   Genes: BURPS1106A_1505 or BURPS1106A_1507 or MetaCyc_GHVF_1506_MONOMER or MetaCyc_GHVF_1508_MONOMER
   KEGG R00575

3. carbamoyl-phosphate:L-aspartate carbamoyltransferase, EC 2.1.3.2
   H(+) + N-carbamoyl-L-aspartate(2-) + phosphate ⇌ carbamoyl phosphate(2-) + L-aspartate(1-)  (intracellular)
   Genes: BURPS1106A_3145 or BURPS1106A_A1605 or MetaCyc_GHVF_5688_MONOMER or MetaCyc_GHVF_3145_MONOMER
   KEGG R01397

4. IMP:L-aspartate ligase (GDP-forming), EC 6.3.4.4
   H(+) + IMP(2-) + L-aspartate(1-) + GTP ⇌ 2 H(+) + GDP(2-) + N(6)-(1,2-dicarboxylatoethyl)-AMP(4-) + phosphate  (intracellular)
   Genes: BURPS1106A_2216 or MetaCyc_GHVF_2216_MONOMER
   KEGG R01135

5. N6-(1,2-dicarboxyethyl)AMP AMP-lyase (fumarate-forming), EC 4.3.2.2
   AMP + fumarate(2-) ⇌ N(6)-(1,2-dicarboxylatoethyl)-AMP(4-)  (intracellular)
   Genes: BURPS1106A_3436 or MetaCyc_GHVF_3436_MONOMER
   KEGG R01083

6. L-aspartate:L-glutamine amido-ligase (AMP-forming), EC 6.3.5.4
   H2O + ATP + L-glutamine zwitterion + L-aspartate(1-) ⇌ H(+) + diphosphate(3-) + AMP + L-asparagine zwitterion + L-glutamate  (intracellular)
   Genes: BURPS1106A_0733 or BURPS1106A_A0231 or BURPS1106A_A0918 or BURPS1106A_2305 or BURPS1106A_3746 or BURPS1106A_3747 or MetaCyc_GHVF_732_MONOMER or MetaCyc_GHVF_1916_MONOMER or MetaCyc_GHVF_4316_MONOMER or MetaCyc_GHVF_5002_MONOMER
   KEGG R00578

7. L-Asparagine amidohydrolase, EC 3.5.1.1, 3.5.1.38, 3.5.5.4
   NH4(+) + L-aspartate(1-) ⇌ L-asparagine zwitterion + H2O  (intracellular)
   Genes: BURPS1106A_2305 or BURPS1106A_0733 or BURPS1106A_A0231 or BURPS1106A_A0918 or MetaCyc_GHVF_5854_MONOMER or MetaCyc_GHVF_2305_MONOMER
   KEGG R00485

8. L-aspartate:ammonia ligase (AMP-forming), EC 6.3.1.1, 6.3.5.4
   H(+) + diphosphate(3-) + AMP + L-asparagine zwitterion ⇌ NH4(+) + ATP + L-aspartate(1-)  (intracellular)
   Genes: BURPS1106A_0733 or BURPS1106A_2305 or BURPS1106A_A0231 or BURPS1106A_A0918 or MetaCyc_GHVF_732_MONOMER or MetaCyc_GHVF_1916_MONOMER or MetaCyc_GHVF_4316_MONOMER or MetaCyc_GHVF_5002_MONOMER
   KEGG R00483

9. L-Aspartic acid:oxygen oxidoreductase (deaminating), EC 1.4.3.15, 1.4.3.16, 1.4.3.2
   H2O + dioxygen + L-aspartate(1-) ⇌ NH4(+) + hydrogen peroxide + oxaloacetate  (intracellular)
   Genes: BURPS1106A_0980
   KEGG R00357

10. L-Alanine:NAD+ oxidoreductase (deaminating), EC 1.4.1.1
   H2O + L-alanine zwitterion + NAD(+) ⇌ H(+) + NADH(2-) + NH4(+) + pyruvate  (intracellular)
   Genes: BURPS1106A_A1449 or BURPS1106A_2271 or MetaCyc_GHVF_5532_MONOMER
   KEGG R00396

11. Succinate-semialdehyde:NAD+ oxidoreductase, EC 1.2.1.16, 1.2.1.24
   2 H(+) + NADH(2-) + succinate(2-) ⇌ 4-oxobutanoate + H2O + NAD(+)  (intracellular)
   Genes: BURPS1106A_A0394 or MetaCyc_GHVF_4480_MONOMER
   KEGG R00713

12. L-glutamate:NAD+ oxidoreductase (transaminating), EC 1.4.1.14
   H(+) + NADH(2-) + 2-oxoglutarate + L-glutamine zwitterion ⇌ NAD(+) + 2 L-glutamate  (intracellular)
   Genes: BURPS1106A_3746 or BURPS1106A_3747 or BURPS1106A_3432 or BURPS1106A_0733 or BURPS1106A_A0231 or BURPS1106A_A0918 or MetaCyc_GHVF_3390_MONOMER
   KEGG R00093

13. L-Alanine:2-oxoglutarate aminotransferase, EC 2.6.1.2
   pyruvate + L-glutamate ⇌ 2-oxoglutarate + L-alanine zwitterion  (intracellular)
   Genes: BURPS1106A_2271 or BURPS1106A_A1449 or MetaCyc_GHVF_2271_MONOMER
   KEGG R00258

14. L-Glutamate:NADP+ oxidoreductase (transaminating), EC 1.4.1.13
   H(+) + 2-oxoglutarate + L-glutamine zwitterion + NADPH ⇌ NADP(+) + 2 L-glutamate  (intracellular)
   Genes: BURPS1106A_3746 or BURPS1106A_3747 or BURPS1106A_3432 or BURPS1106A_0733 or BURPS1106A_A0231 or BURPS1106A_A0918 or MetaCyc_GHVF_3390_MONOMER or MetaCyc_GHVF_3746_MONOMER or MetaCyc_GHVF_3747_MONOMER
   KEGG R00114

15. L-glutamate:NAD+ oxidoreductase (deaminating), EC 1.4.1.2, 1.4.1.3, 1.4.1.4
   H2O + NAD(+) + L-glutamate ⇌ H(+) + NADH(2-) + NH4(+) + 2-oxoglutarate  (intracellular)
   Genes: BURPS1106A_3432 or BURPS1106A_3746 or BURPS1106A_3747
   KEGG R00243

16. L-Glutamate:NADP+ oxidoreductase (deaminating), EC 1.4.1.13, 1.4.1.2, 1.4.1.3, 1.4.1.4
   H2O + NADP(+) + L-glutamate ⇌ H(+) + NH4(+) + 2-oxoglutarate + NADPH  (intracellular)
   Genes: BURPS1106A_3432 or BURPS1106A_3746 or BURPS1106A_3747 or MetaCyc_GHVF_3390_MONOMER or MetaCyc_GHVF_3746_MONOMER or MetaCyc_GHVF_3747_MONOMER or MetaCyc_GHVF_3432_MONOMER
   KEGG R00248

17. 4-aminobutanoate:2-oxoglutarate aminotransferase, EC 2.6.1.19
   4-oxobutanoate + L-glutamate ⇌ 4-aminobutanoate + 2-oxoglutarate  (intracellular)
   Genes: BURPS1106A_A0396 or MetaCyc_GHVF_4481_MONOMER
   KEGG R01648

18. 4-aminobutyrate transaminase (pyruvate dependent), EC 2.6.1.-, 2.6.1.96
   4-oxobutanoate + L-alanine zwitterion ⇌ 4-aminobutanoate + pyruvate  (intracellular)
   Genes: BURPS1106A_A0396
   KEGG R10178

19. L-Alanine:glyoxylate aminotransferase, EC 2.6.1.44
   pyruvate + glycine ⇌ L-alanine zwitterion + glyoxylate  (intracellular)
   Genes: BURPS1106A_2271 or BURPS1106A_A1449
   KEGG R00369

20. L-alanine:oxaloacetate aminotransferase, EC 2.6.1.12
   pyruvate + L-aspartate(1-) ⇌ L-alanine zwitterion + oxaloacetate  (intracellular)
   Genes: BURPS1106A_2271 or BURPS1106A_A1449
   KEGG R00400

21. L-Aspartate:2-oxoglutarate aminotransferase, EC 2.6.1.1
   oxaloacetate + L-glutamate ⇌ 2-oxoglutarate + L-aspartate(1-)  (intracellular)
   Genes: BURPS1106A_2271 or MetaCyc_GHVF_7053_MONOMER
   KEGG R00355

22. L-Citrulline:L-aspartate ligase (AMP-forming), EC 6.3.4.5
   H(+) + diphosphate(3-) + AMP + (N(omega)-L-arginino)succinate(1-) ⇌ L-citrulline zwitterion + ATP + L-aspartate(1-)  (intracellular)
   Genes: BURPS1106A_0319 or BURPS1106A_2016 or MetaCyc_GHVF_319_MONOMER or MetaCyc_GHVF_2016_MONOMER
   KEGG R01954

23. N-Acetyl-L-aspartate amidohydrolase, EC 3.5.1.15
   H2O + N-acetyl-L-aspartate(2-) ⇌ acetate + L-aspartate(1-)  (intracellular)
   Genes: MetaCyc_GHVF_6355_MONOMER
   KEGG R00488

24. L-Glutamate:ammonia ligase (ADP-forming), EC 6.3.1.2
   H(+) + L-glutamine zwitterion + ADP + phosphate ⇌ NH4(+) + ATP + L-glutamate  (intracellular)
   Genes: BURPS1106A_2690 or BURPS1106A_2711 or BURPS1106A_A0636 or BURPS1106A_A0842 or MetaCyc_GHVF_4722_MONOMER or MetaCyc_GHVF_2690_MONOMER or MetaCyc_GHVF_2711_MONOMER
   KEGG R00253

25. L-Glutamine amidohydrolase, EC 1.4.1.13, 1.4.7.1, 3.5.1.2, 3.5.1.38, 4.3.3.6, 6.3.5.4, 6.3.5.5
   H2O + L-glutamine zwitterion ⇌ NH4(+) + L-glutamate  (intracellular)
   Genes: BURPS1106A_A0842 or BURPS1106A_2690 or BURPS1106A_2711 or BURPS1106A_A0636 or MetaCyc_GHVF_732_MONOMER or MetaCyc_GHVF_1916_MONOMER or MetaCyc_GHVF_3390_MONOMER or MetaCyc_GHVF_4316_MONOMER or MetaCyc_GHVF_4928_MONOMER or MetaCyc_GHVF_5002_MONOMER or MetaCyc_GHVF_1506_MONOMER or MetaCyc_GHVF_1508_MONOMER or MetaCyc_GHVF_3746_MONOMER or MetaCyc_GHVF_3747_MONOMER
   KEGG R00256

26. (S)-1-pyrroline-5-carboxylate:NAD+ oxidoreductase, EC 1.5.1.-, 1.5.1.12
   2 H2O + (S)-1-pyrroline-5-carboxylate + NAD(+) ⇌ H(+) + NADH(2-) + L-glutamate  (intracellular)
   Genes: BURPS1106A_4032
   KEGG R00707

27. (S)-1-pyrroline-5-carboxylate:NADP+ oxidoreductase, EC 1.5.1.12
   2 H2O + (S)-1-pyrroline-5-carboxylate + NADP(+) ⇌ H(+) + NADPH + L-glutamate  (intracellular)
   Genes: BURPS1106A_4032 or MetaCyc_GHVF_4032_MONOMER
   KEGG R00708

28. L-glutamine:D-fructose-6-phosphate isomerase (deaminating), EC 2.6.1.16
   L-glutamine zwitterion + beta-D-fructofuranose 6-phosphate(2-) ⇌ 2-ammonio-2-deoxy-D-glucopyranose 6-phosphate(1-) + L-glutamate  (intracellular)
   Genes: BURPS1106A_0336 or BURPS1106A_1458 or BURPS1106A_A2740 or MetaCyc_GHVF_6822_MONOMER or MetaCyc_GHVF_336_MONOMER or MetaCyc_GHVF_1459_MONOMER
   KEGG R00768

29. Carbon-dioxide:ammonia ligase (ADP-forming,carbamate-phosphorylating), EC 6.3.4.16
   3 H(+) + carbamoyl phosphate(2-) + 2 ADP + phosphate ⇌ CO(2) + NH4(+) + H2O + 2 ATP  (intracellular)
   Genes: BURPS1106A_1984
   KEGG R00149

30. Succinate-semialdehyde:NADP+ oxidoreductase, EC 1.2.1.16, 1.2.1.79
   2 H(+) + succinate(2-) + NADPH ⇌ 4-oxobutanoate + H2O + NADP(+)  (intracellular)
   Genes: BURPS1106A_A0394 or MetaCyc_GHVF_4480_MONOMER
   KEGG R00714

31. 2-(Nomega-L-arginino)succinate arginine-lyase (fumarate-forming), EC 4.3.2.1
   L-argininium(1+) + fumarate(2-) ⇌ (N(omega)-L-arginino)succinate(1-)  (intracellular)
   Genes: BURPS1106A_1067 or BURPS1106A_2017 or BURPS1106A_2022 or BURPS1106A_2560 or MetaCyc_GHVF_2559_MONOMER or MetaCyc_GHVF_1066_MONOMER or MetaCyc_GHVF_2017_MONOMER or MetaCyc_GHVF_2022_MONOMER
   KEGG R01086